lane122s000721_shovill (franciscozorrilla/soil_auxo): Threonine and Lysine Metabolism
Organism: an organism or community that the file does not name
13 reactions and 13 genes.
The model file names no subsystems; reactions are grouped by the subsystem or pathway that their identifiers have in BiGG, VMH, KEGG or MetaCyc, so a group may be only a fragment of its pathway.

1. Aspartate kinase (ASPK), EC 2.7.2.4
   L-Aspartate + ATP <=> 4-Phospho-L-aspartate + ADP  (cytosol)
   Genes: contig00153_4 or contig00314_3 or contig00513_2

2. Aspartate-semialdehyde dehydrogenase (ASAD), EC 1.2.1.11
   L-Aspartate 4-semialdehyde + NADP+ + Phosphate <=> 4-Phospho-L-aspartate + H+ + NADPH  (cytosol)
   Genes: contig00153_3

3. Homoserine dehydrogenase (NADPH) (HSDy), EC 1.1.1.3
   L-Homoserine + NADP+ <=> L-Aspartate 4-semialdehyde + H+ + NADPH  (cytosol)
   Genes: contig00025_8

4. Dihydrodipicolinate synthase (DHDPS)
   L-Aspartate 4-semialdehyde + Pyruvate => 2,3-Dihydrodipicolinate + 2 H2O + H+  (cytosol)
   Genes: contig00153_5

5. Dihydrodipicolinate reductase (NADPH) (DHDPRy), EC 1.3.1.26
   2,3-Dihydrodipicolinate + H+ + NADPH => NADP+ + 2,3,4,5-Tetrahydrodipicolinate  (cytosol)
   Genes: contig00482_4

6. Tetrahydrodipicolinate succinylase (THDPS), EC 2.3.1.117
   H2O + Succinyl-CoA + 2,3,4,5-Tetrahydrodipicolinate => CoA + N-Succinyl-2-L-amino-6-oxoheptanedioate  (cytosol)

7. Succinyldiaminopimelate transaminase (SDPTA), EC 2.6.1.17
   2-Oxoglutarate + N-Succinyl-LL-2,6-diaminoheptanedioate <=> L-Glutamate + N-Succinyl-2-L-amino-6-oxoheptanedioate  (cytosol)

8. Homoserine kinase (HSK), EC 2.7.1.39
   ATP + L-Homoserine => ADP + H+ + O-Phospho-L-homoserine  (cytosol)
   Genes: contig00025_10

9. Threonine synthase (THRS), EC 4.2.3.1
   H2O + O-Phospho-L-homoserine => Phosphate + L-Threonine  (cytosol)
   Genes: contig00025_9

10. Succinyl-diaminopimelate desuccinylase (SDPDS), EC 3.5.1.18
   H2O + N-Succinyl-LL-2,6-diaminoheptanedioate => LL-2,6-Diaminoheptanedioate + Succinate  (cytosol)
   Genes: contig00089_7

11. Diaminopimelate epimerase (DAPE), EC 5.1.1.7
   LL-2,6-Diaminoheptanedioate <=> Meso-2,6-Diaminoheptanedioate  (cytosol)
   Genes: contig00394_2

12. Diaminopimelate decarboxylase (DAPDC), EC 4.1.1.20
   Meso-2,6-Diaminoheptanedioate + H+ => CO2 + L-Lysine  (cytosol)
   Genes: contig00017_18

13. Lysine decarboxylase (LYSDC), EC 4.1.1.18
   H+ + L-Lysine => 1,5-Diaminopentane + CO2  (cytosol)
   Genes: contig00244_2